Cardiolipin Biosynthesis CL(22:5(4Z,7Z,10Z,13Z,16Z)/18:2(9Z,12Z)/16:1(9Z)/18:1(9Z)) (SMP0243260)

Organism: Homo sapiens
Category: Metabolite Pathway / Metabolic

Description
Cardiolipin (CL) is an important component of the inner mitochondrial membrane where it constitutes about 20% of the total lipid composition. It is essential for the optimal function of numerous enzymes that are involved in mitochondrial energy metabolism (Wikipedia). Cardiolipin biosynthesis occurs mainly in the mitochondria, but there also exists an alternative synthesis route for CDP-diacylglycerol that takes place in the endoplasmic reticulum. This second route may supplement this pathway. All membrane-localized enzymes are coloured dark green in the image. First, dihydroxyacetone phosphate (or glycerone phosphate) from glycolysis is used by the cytosolic enzyme glycerol-3-phosphate dehydrogenase [NAD(+)] to synthesize sn-glycerol 3-phosphate. Second, the mitochondrial outer membrane enzyme glycerol-3-phosphate acyltransferase esterifies an acyl-group to the sn-1 position of sn-glycerol 3-phosphate to form 1-acyl-sn-glycerol 3-phosphate (lysophosphatidic acid or LPA). Third, the enzyme 1-acyl-sn-glycerol-3-phosphate acyltransferase converts LPA into phosphatidic acid (PA or 1,2-diacyl-sn-glycerol 3-phosphate) by esterifying an acyl-group to the sn-2 position of the glycerol backbone. PA is then transferred to the inner mitochondrial membrane to continue cardiolipin synthesis. Fourth, magnesium-dependent phosphatidate cytidylyltransferase catalyzes the conversion of PA into CDP-diacylglycerol. Fifth, CDP-diacylglycerol--glycerol-3-phosphate 3-phosphatidyltransferase synthesizes phosphatidylglycerophosphate (PGP). Sixth, phosphatidylglycerophosphatase and protein-tyrosine phosphatase dephosphorylates PGP to form phosphatidylglycerol (PG). Last, cardiolipin synthase catalyzes the synthesis of cardiolipin by transferring a phosphatidyl group from a second CDP-diacylglycerol to PG. It requires a divalent metal cation cofactor.

Proteins
Glycerol-3-phosphate dehydrogenase [NAD(+)], cytoplasmic (GPD1, P21695); 1-Acyl-sn-glycerol-3-phosphate acyltransferase epsilon (AGPAT5, Q9NUQ2); Phosphatidate cytidylyltransferase 2 (CDS2, O95674); CDP-diacylglycerol--glycerol-3-phosphate 3-phosphatidyltransferase, mitochondrial (PGS1, Q32NB8); Phosphatidylglycerophosphatase and protein-tyrosine phosphatase 1 (PTPMT1, Q8WUK0); Cardiolipin synthase (CRLS1, Q9UJA2); Glycerol-3-phosphate acyltransferase

Genes in the diagram
GPAM

Metabolites
CDP-DG(16:1(9Z)/18:1(9Z)); CDP-DG(22:5(4Z,7Z,10Z,13Z,16Z)/18:2(9Z,12Z)); Coenzyme A; Cytidine monophosphate; Cytidine triphosphate; Dihydroxyacetone phosphate; Glycerol 3-phosphate; Hydrogen Ion; Linoleoyl-CoA; LysoPA(22:5(4Z,7Z,10Z,13Z,16Z)/0:0); NAD; NADH; Osbondoyl-CoA; PA(22:5(4Z,7Z,10Z,13Z,16Z)/18:2(9Z,12Z)); PG(16:0/16:0); PGP(22:5(4Z,7Z,10Z,13Z,16Z)/18:2(9Z,12Z)); Phosphate; Pyrophosphate; Water

Reactions among these elements
1. Dihydroxyacetone phosphate + NADH => Glycerol 3-phosphate + NAD; catalyst: Glycerol-3-phosphate dehydrogenase [NAD(+)], cytoplasmic (GPD1)
2. Osbondoyl-CoA + Glycerol 3-phosphate => Coenzyme A + LysoPA(22:5(4Z,7Z,10Z,13Z,16Z)/0:0); catalyst: Glycerol-3-phosphate acyltransferase (GPAM)
3. LysoPA(22:5(4Z,7Z,10Z,13Z,16Z)/0:0) + Linoleoyl-CoA => PA(22:5(4Z,7Z,10Z,13Z,16Z)/18:2(9Z,12Z)) + Coenzyme A; catalyst: 1-Acyl-sn-glycerol-3-phosphate acyltransferase epsilon (AGPAT5)
4. Cytidine triphosphate + PA(22:5(4Z,7Z,10Z,13Z,16Z)/18:2(9Z,12Z)) => Pyrophosphate + CDP-DG(22:5(4Z,7Z,10Z,13Z,16Z)/18:2(9Z,12Z)); catalyst: Phosphatidate cytidylyltransferase 2 (CDS2)
5. CDP-DG(22:5(4Z,7Z,10Z,13Z,16Z)/18:2(9Z,12Z)) + Glycerol 3-phosphate => PGP(22:5(4Z,7Z,10Z,13Z,16Z)/18:2(9Z,12Z)) + Cytidine monophosphate; catalyst: CDP-diacylglycerol--glycerol-3-phosphate 3-phosphatidyltransferase, mitochondrial (PGS1)

References
PMID 16678169, PMID 21173190, PMID 22409430, PMID 18238778, PMID 16460752, PMID 24549054, PMID 7772607, PMID 14702039, PMID 17974005